# ABC transporters - Methanosarcina sp. WWM596
KEGG pathway meq02010
Organism: Methanosarcina sp. WWM596 (Prokaryotes > Archaea > Methanobacteriota > Methanosarcina)
Projected from a reference pathway through KEGG orthologs, so not all of it need apply to this organism.
Class: Environmental Information Processing > Membrane transport

The ATP-binding cassette (ABC) transporters form one of the largest known protein families, and are widespread in bacteria, archaea, and eukaryotes. They couple ATP hydrolysis to active transport of a wide variety of substrates such as ions, sugars, lipids, sterols, peptides, proteins, and drugs. The structure of a prokaryotic ABC transporter usually consists of three components; typically two integral membrane proteins each having six transmembrane segments, two peripheral proteins that bind and hydrolyze ATP, and a periplasmic (or lipoprotein) substrate-binding protein. Many of the genes for the three components form operons as in fact observed in many bacterial and archaeal genomes. On the other hand, in a typical eukaryotic ABC transporter, the membrane spanning protein and the ATP-binding protein are fused, forming a multi-domain protein with the membrane-spanning domain (MSD) and the nucleotide-binding domain (NBD).

Interactions and regulation (reference wiring, genes placed by orthology):
  Key: -> activation, -| inhibition, => induced expression, =| repressed expression, --- binding, -+- dissociation, ..> indirect effect, -/- lost interaction, ... state change.
  Orthophosphate is linked to the complex of MSWHS_2504 [pstB] + MSWHS_2503 [pstA] + MSWHS_2502 [pstC] + MSWHS_2501 [pstS] (relation type not given)
  Molybdate/Tungstate is linked to the complex of MSWHS_0212 [wtpC] + MSWHS_0211 [wtpB] + MSWHS_0210 [wtpA] (relation type not given)
  L-Glutamine is linked to the complex of MSWHS_2421 [glnQ] + MSWHS_2420 [glnP] + MSWHS_2419 [glnH] (relation type not given)
  Lipopolysaccharide is linked to the complex of MSWHS_2871 [wzt] + MSWHS_2870 [wzm] (relation type not given)
  Alkanesulfonate is linked to the complex of MSWHS_3364 [ssuB] + MSWHS_3363 [ssuC] + MSWHS_3362 [ssuA] (relation type not given)
  Molybdate is linked to the complex of MSWHS_0239 [modC]/MSWHS_0808 [modC] + MSWHS_0240 [modB]/MSWHS_0809 [modB] + MSWHS_0241 [modA]/MSWHS_0810 [modA] (relation type not given)
  Lipoprotein is linked to the complex of MSWHS_1223 [lolD] + MSWHS_1275 [lolC_E_F]/MSWHS_3037 [lolC_E_F] (relation type not given)
  Heme is linked to the complex of MSWHS_1074 [ccmA] + MSWHS_1073 [ccmB] + MSWHS_1072 [ccmC] (relation type not given)
  Betaine/Choline/L-Proline is linked to the complex of MSWHS_1572 [proV] + MSWHS_1571 [proW] + MSWHS_1566 [proX]/MSWHS_1570 [proX] (relation type not given)
  Betaine/Choline/L-Proline is linked to the complex of MSWHS_2967 [opuA] + MSWHS_2968 [opuBD]/MSWHS_2969 [opuBD] + MSWHS_2966 [opuC] (relation type not given)
  Zinc cation is linked to the complex of MSWHS_3388 [znuC] + MSWHS_3387 [znuB] + MSWHS_3389 [znuA] (relation type not given)
  Cobalt ion is linked to the complex of MSWHS_0378 [cbiQ]/MSWHS_0676 [cbiQ] + MSWHS_0382 [cbiM]/MSWHS_0678 [cbiM] + MSWHS_0377 [cbiO]/MSWHS_0675 [cbiO] + MSWHS_0383 [cbiN]/MSWHS_0677 [cbiN] (relation type not given)
  Nickel is linked to the complex of MSWHS_0378 [cbiQ]/MSWHS_0676 [cbiQ] + MSWHS_0382 [cbiM]/MSWHS_0678 [cbiM] + MSWHS_0377 [cbiO]/MSWHS_0675 [cbiO] (relation type not given)
  Biotin is linked to MSWHS_2059 [bioY] (relation type not given)
  Biotin is linked to the complex of MSWHS_1065 [ecfT]/MSWHS_2056 [ecfT]/MSWHS_2490 [ecfT] + MSWHS_2058 [ecfA1] + MSWHS_2059 [bioY] + MSWHS_2057 [ecfA2] (relation type not given)

Genes:
  MSWHS_0210: Tungstate ABC transporter, periplasmic substrate-binding protein WtpA [K15495]
  MSWHS_0211: Tungstate ABC transporter, permease protein WtpB [K15496]
  MSWHS_0212: Tungstate ABC transporter, ATP-binding protein WtpC [K15497; EC 7.3.2.5, 7.3.2.6]
  MSWHS_3362: ABC-type nitrate/sulfonate/bicarbonate transport systems, periplasmic component [K15553]
  MSWHS_3363: ABC-type nitrate/sulfonate/bicarbonate transport system, permease component [K15554]
  MSWHS_3364: ABC-type nitrate/sulfonate/bicarbonate transport system, ATPase component [K15555; EC 7.6.2.14]
  MSWHS_0241: Molybdenum ABC transporter, periplasmic molybdenum-binding protein ModA [K02020]
  MSWHS_0810: Molybdenum ABC transporter, periplasmic molybdenum-binding protein ModA [K02020]
  MSWHS_0240: Tungstate ABC transporter, permease protein WtpB [K02018]
  MSWHS_0809: Molybdenum transport system permease protein ModB [K02018]
  MSWHS_0239: Tungstate ABC transporter, ATP-binding protein WtpC [K02017; EC 7.3.2.5]
  MSWHS_0808: Molybdenum transport ATP-binding protein ModC [K02017; EC 7.3.2.5]
  MSWHS_1566: Glycine betaine ABC transport system, glycine betaine-binding protein OpuAC [K02002]
  MSWHS_1570: Glycine betaine ABC transport system, glycine betaine-binding protein OpuAC [K02002]
  MSWHS_1571: Glycine betaine ABC transport system, permease protein OpuAB [K02001]
  MSWHS_1572: Glycine betaine ABC transport system, ATP-binding protein OpuAA [K02000; EC 7.6.2.9]
  MSWHS_2966: L-proline glycine betaine binding ABC transporter protein ProX [K05845]
  MSWHS_2968: L-proline glycine betaine ABC transport system permease protein ProW [K05846]
  MSWHS_2969: Glycine betaine transport system, permease protein [K05846]
  MSWHS_2967: L-proline glycine betaine ABC transport system permease protein ProV [K05847; EC 7.6.2.9]
  MSWHS_2501: Phosphate ABC transporter, periplasmic phosphate-binding protein PstS [K02040]
  MSWHS_2502: Phosphate transport system permease protein PstC [K02037]
  MSWHS_2503: Phosphate transport system permease protein PstA [K02038]
  MSWHS_2504: Phosphate transport ATP-binding protein PstB [K02036; EC 7.3.2.1]
  MSWHS_2419: Glutamine ABC transporter, periplasmic glutamine-binding protein [K10036]
  MSWHS_2420: Glutamate transport membrane-spanning protein [K10037]
  MSWHS_2421: Glutamate transport ATP-binding protein [K10038; EC 7.4.2.1]
  MSWHS_3389: Zinc ABC transporter, periplasmic-binding protein ZnuA [K09815]
  MSWHS_3387: Zinc ABC transporter, inner membrane permease protein ZnuB [K09816]
  MSWHS_3388: Zinc ABC transporter, ATP-binding protein ZnuC [K09817; EC 7.2.2.20]
  MSWHS_0383: Additional substrate-specific component NikN of nickel ECF transporter [K02009]
  MSWHS_0677: Additional substrate-specific component CbiN of cobalt ECF transporter [K02009]
  MSWHS_0382: Substrate-specific component NikM of nickel ECF transporter [K02007]
  MSWHS_0678: Substrate-specific component CbiM of cobalt ECF transporter [K02007]
  MSWHS_0378: Transmembrane component NikQ of energizing module of nickel ECF transporter [K02008]
  MSWHS_0676: Transmembrane component CbiQ of energizing module of cobalt ECF transporter [K02008]
  MSWHS_0377: ATPase component NikO of energizing module of nickel ECF transporter [K02006]
  MSWHS_0675: ATPase component CbiO of energizing module of cobalt ECF transporter [K02006]
  MSWHS_2059: Substrate-specific component BioY of biotin ECF transporter [K03523]
  MSWHS_1065: Transmembrane component of energizing module of predicted tryptophan ECF transporter [K16785]
  MSWHS_2056: Transmembrane component BioN of energizing module of biotin ECF transporter [K16785]
  MSWHS_2490: Transmembrane component of general energizing module of ECF transporters [K16785]
  MSWHS_2058: ATPase component BioM of energizing module of biotin ECF transporter [K16786; EC 7.-.-.-]
  MSWHS_2057: ATPase component BioM of energizing module of biotin ECF transporter [K16787; EC 7.-.-.-]
  MSWHS_2870: O-antigen export system permease protein RfbD [K09690]
  MSWHS_2871: ABC transporter [K09691; EC 7.5.2.14]
  MSWHS_1275: ABC transporter, permease protein [K09808]
  MSWHS_3037: Lipoprotein releasing system transmembrane protein LolC [K09808]
  MSWHS_1223: Lipoprotein releasing system ATP-binding protein LolD [K09810; EC 7.6.2.-]
  MSWHS_1072: Cytochrome c-type biogenesis protein CcmC, putative heme lyase for CcmE [K02195]
  MSWHS_1073: ABC transporter involved in cytochrome c biogenesis, CcmB subunit [K02194]
  MSWHS_1074: ABC transporter involved in cytochrome c biogenesis, ATPase component CcmA [K02193; EC 7.6.2.5]
